Alternate Carbon Metabolism in an organism or community that the file does not name
Subsystem of lane121s003977_shovill (franciscozorrilla/soil_auxo), a genome-scale metabolic model of an organism or community that the file does not name. It holds 73 reactions and 70 genes.
The model file names no subsystems; reactions are grouped by the subsystem or pathway that their identifiers have in BiGG, VMH, KEGG or MetaCyc, so a group may be only a fragment of its pathway.

- 1,4-alpha-D-glucan -> Maltohexaose in the cytosol. Alpha-amylase, encoded by contig00010_104.
- H2O + Maltohexaose -> D-Glucose + Maltopentaose in the cytosol. Maltodextrin glucosidase (maltohexaose) (EC 3.2.1.20), encoded by contig00004_109 or contig00004_120.
- H2O + Maltopentaose -> D-Glucose + Maltotetraose in the cytosol. Maltodextrin glucosidase (maltopentaose) (EC 3.2.1.20, 3.2.1.74), encoded by contig00004_109 or contig00004_120.
- H2O + Maltotetraose -> D-Glucose + Maltotriose in the cytosol. Maltodextrin glucosidase (maltotetraose), encoded by contig00004_109 or contig00004_120.
- H2O + Maltotriose -> D-Glucose + Maltose in the cytosol. Maltodextrin glucosidase (maltotriose) (EC 3.2.1.20), encoded by contig00004_109 or contig00004_120.
- Trehalose <-> Maltose in the cytosol. Maltose trehalose isomerase (EC 5.4.99.16), encoded by contig00038_8.
- Maltoheptaose + Phosphate <-> D-Glucose 1-phosphate + Maltohexaose in the cytosol. Maltodextrin phosphorylase (maltoheptaose) (EC 2.4.1.1), no gene assigned.
- D-Glucose 1-phosphate <-> D-Glucose 6-phosphate in the cytosol. Phosphoglucomutase (EC 5.4.2.2, 5.4.2.5, 5.4.2.8), encoded by contig00064_6.
- Arbutin 6-phosphate + H2O -> D-Glucose 6-phosphate + Hydroquinone in the cytosol. Arbutin 6-phosphate glucohydrolase (EC 3.2.1.86), encoded by contig00002_169.
- N-acetylmuramate 6-phosphate + H2O -> N-Acetyl-D-glucosamine 6-phosphate + D-Lactate in the cytosol. N-acetylmuramate 6-phosphate hydrolase (EC 4.2.1.126), encoded by contig00001_43.
- N-Acetyl-D-glucosamine 6-phosphate + H2O -> Acetate + D-Glucosamine 6-phosphate in the cytosol. N-acetylglucosamine-6-phosphate deacetylase (EC 3.5.1.25), encoded by contig00002_110.
- D-Glucosamine 6-phosphate + H2O -> D-Fructose 6-phosphate + Ammonium in the cytosol. Glucosamine-6-phosphate deaminase (EC 3.5.99.6), encoded by contig00002_111.
- D-Mannose 6-phosphate <-> D-Fructose 6-phosphate in the cytosol. Mannose-6-phosphate isomerase (EC 5.3.1.8), encoded by contig00005_195 or contig00025_4.
- N-Acetyl-D-mannosamine 6-phosphate <-> N-Acetyl-D-glucosamine 6-phosphate in the cytosol. N-acetylmannosamine 6-phosphate epimerase (EC 5.1.3.9), encoded by contig00006_4.
- Adenosine + H2O -> Adenine + D-Ribose in the cytosol. Adenosine hydrolase (EC 3.2.2.1, 3.2.2.7, 3.2.2.8), encoded by contig00003_198 or contig00003_219.
- ATP + D-Ribose -> ADP + H+ + Alpha-D-Ribose 5-phosphate in the cytosol. Ribokinase (EC 2.7.1.15), encoded by contig00012_65 or contig00025_15.
- Alpha-D-Ribose 1-phosphate <-> Alpha-D-Ribose 5-phosphate in the cytosol. Phosphopentomutase (EC 5.4.2.2, 5.4.2.7), encoded by contig00032_54.
- D-Glyceraldehyde + H+ + NADH <-> Glycerol + NAD+ in the cytosol. Alcohol dehydrogenase (glycerol) (EC 1.1.1.21, 1.1.1.72), encoded by contig00007_159 or contig00016_2.
- Glycerol + NAD+ -> Dihydroxyacetone + H+ + NADH in the cytosol. Glycerol dehydrogenase (EC 1.1.1.6), encoded by contig00063_11.
- Dihydroxyacetone + Phosphoenolpyruvate -> Dihydroxyacetone phosphate + Pyruvate in the cytosol. Dihydroxyacetone phosphotransferase (EC 2.7.1.121), encoded by contig00006_147 and contig00027_23.
- Dihydroxyacetone phosphate + H2O -> Dihydroxyacetone + Phosphate in the cytosol. Alkaline phosphatase (EC 3.1.3.1, 3.1.3.2), encoded by contig00015_7 or contig00032_15.
- L-Rhamnulose 1-phosphate <-> Dihydroxyacetone phosphate + L-Lactaldehyde in the cytosol. Rhamnulose-1-phosphate aldolase (EC 4.1.2.19), no gene assigned.
- D-Tagatose 1,6-biphosphate <-> Dihydroxyacetone phosphate + Glyceraldehyde 3-phosphate in the cytosol. Tagatose-bisphosphate aldolase (EC 4.1.2.40), no gene assigned.
- H2O + L-Lactaldehyde + NAD+ -> 2 H+ + L-Lactate + NADH in the cytosol. Lactaldehyde dehydrogenase (EC 1.2.1.22), encoded by contig00014_6.
- Methylisocitrate <-> Pyruvate + Succinate in the cytosol. Methylisocitrate lyase (EC 4.1.3.30), encoded by contig00020_58.
- ATP + Glycerol -> ADP + Glycerol 3-phosphate + H+ in the cytosol. Glycerol kinase (EC 2.7.1.30), encoded by contig00002_201.
- Butanol + NAD+ <-> Butanal + H+ + NADH in the cytosol. Alcohol dehydrogenase (butanol) (EC 1.1.1.-), encoded by contig00016_2.
- Butanal + H2O + NAD+ -> Butyrate (n-C4:0) + 2 H+ + NADH in the cytosol. Aldehyde dehydrogenase (butanal, NAD), encoded by contig00014_6.
- Acetyl-CoA + Butyrate (n-C4:0) -> Acetate + Butanoyl-CoA in the cytosol. Acetyl-CoA:butyrate-CoA transferase (EC 2.8.3.8), no gene assigned.
- Allantoate + 2 H2O + 2 H+ -> CO2 + 2 Ammonium + (-)-Ureidoglycolate in the cytosol. Allantoate amidohydrolase (EC 3.5.3.9), no gene assigned.
- L-Arabinose <-> L-Ribulose in the cytosol. L-arabinose isomerase (EC 5.3.1.4, 5.3.1.5), encoded by contig00023_40.
- ATP + L-Ribulose -> ADP + H+ + L-Ribulose 5-phosphate in the cytosol. L-ribulokinase (L-ribulose) (EC 2.7.1.16), encoded by contig00024_6.
- L-Ribulose 5-phosphate <-> D-Xylulose 5-phosphate in the cytosol. L-ribulose-phosphate 4-epimerase (EC 5.1.3.4), encoded by contig00024_7.
- 6-Phospho-beta-D-glucosyl-(1,4)-D-glucose + H2O -> D-Glucose 6-phosphate + D-Glucose in the cytosol. 6-phospho-beta-glucosidase, encoded by contig00002_169.
- Cyclic diguanosine monophosphate + H2O -> 5-Phosphoguanylyl(3->5)guanosine + H+ in the cytosol. 3,5-cyclic-nucleotide phosphodiesterase, encoded by contig00002_187 or contig00004_125 or contig00004_75 or contig00005_35 or contig00010_89 or contig00018_13 or contig00022_11.
- Cytidine + H2O -> Cytosine + D-Ribose in the cytosol. Cytidine hydrolase (EC 3.2.2.3, 3.2.2.8), encoded by contig00003_198 or contig00003_219.
- Diacetylchitobiose-6-phosphate + H2O -> N-Acetyl-D-glucosamine 6-phosphate + N-Acetyl-D-glucosamine in the cytosol. Diacetylchitobiose-6-phosphate hydrolase, no gene assigned.
- 2,4-Dihydroxyhept-2-enedioate -> Pyruvate + Succinic semialdehyde in the cytosol. 2,4-dihydroxyhept-2-ene-1,7-dioic acid aldolase (EC 4.1.2.52), no gene assigned.
- ATP + Deoxyribose -> 2-Deoxy-D-ribose 5-phosphate + ADP + H+ in the cytosol. Deoxyribokinase (EC 2.7.1.15), encoded by contig00012_65.
- 2-Deoxy-D-ribose 5-phosphate -> Acetaldehyde + Glyceraldehyde 3-phosphate in the cytosol. Deoxyribose-phosphate aldolase (EC 4.1.2.4), encoded by contig00032_51.
- Acetaldehyde + H2O + NAD+ -> Acetate + 2 H+ + NADH in the cytosol. Aldehyde dehydrogenase (acetaldehyde, NAD) (EC 1.2.1.3, 1.2.1.5), encoded by contig00014_6.
- 2-Deoxy-D-ribose 1-phosphate <-> 2-Deoxy-D-ribose 5-phosphate in the cytosol. Phosphopentomutase 2 (deoxyribose) (EC 5.4.2.7), encoded by contig00032_54.
- H2O + Sucrose 6-phosphate -> D-Fructose + D-Glucose 6-phosphate in the cytosol. Beta-fructofuranosidase (EC 3.2.1.26), encoded by contig00011_108.
- ATP + D-Fructose -> ADP + D-Fructose 6-phosphate + H+ in the cytosol. Hexokinase (D-fructose:ATP) (EC 2.7.1.1, 2.7.1.4), encoded by contig00005_147 or contig00038_7.
- ATP + D-Fructose 1-phosphate -> ADP + D-Fructose 1,6-bisphosphate + H+ in the cytosol. Fructose-1-phosphate kinase (EC 2.7.1.56), encoded by contig00003_91 or contig00024_36.
- H2O + Melibiose -> D-Galactose + D-Glucose in the cytosol. A-galactosidase (melibiose) (EC 3.2.1.22), encoded by contig00004_109 or contig00025_72.
- ATP + D-Galactose <-> ADP + Alpha-D-Galactose 1-phosphate + H+ in the cytosol. Galactokinase (EC 2.7.1.6), encoded by contig00007_156.
- D-Glucuronate <-> D-Fructuronate in the cytosol. Glucuronate isomerase (D-glucuronate) (EC 5.3.1.12), encoded by contig00001_281.
- D-Galacturonate <-> D-Tagaturonate in the cytosol. Glucuronate isomerase (D-galacturonate) (EC 5.3.1.12), encoded by contig00001_281.
- ATP + D-Mannose -> ADP + H+ + D-Mannose 6-phosphate in the cytosol. Hexokinase (D-mannose:ATP) (EC 2.7.1.1, 2.7.1.7), no gene assigned.
- D-Mannose 1-phosphate <-> D-Mannose 6-phosphate in the cytosol. Phosphomannomutase (EC 5.4.2.8), encoded by contig00003_46.
- H2O + Lactose -> D-Galactose + D-Glucose in the cytosol. B-galactosidase (EC 3.2.1.108, 3.2.1.23), encoded by contig00001_65 or contig00010_100.
- H2O + Lactose -> D-Galactose + D-Glucose in the periplasm. B-galactosidase (EC 3.2.1.108, 3.2.1.23), encoded by contig00006_34.
- H2O + Maltoheptaose -> D-Glucose + Maltohexaose in the cytosol. Maltodextrin glucosidase (maltoheptaose) (EC 3.2.1.20), encoded by contig00004_109 or contig00004_120.
- 2-Oxobutanoate + CoA -> Formate + Propanoyl-CoA in the cytosol. 2-Oxobutanoate formate lyase (EC 2.3.1.54), encoded by contig00040_7 or (contig00040_6 and contig00040_7).
- H2O + Oxaloacetate + Propanoyl-CoA -> 2-Methylcitrate + CoA + H+ in the cytosol. 2-methylcitrate synthase (EC 2.3.3.5), no gene assigned.
- 2-Methylcitrate -> Cis-2-Methylaconitate + H2O in the cytosol. 2-methylcitrate dehydratase (EC 4.2.1.79), no gene assigned.
- Cis-2-Methylaconitate + H2O <-> Methylisocitrate in the cytosol. 2-methylisocitrate dehydratase (EC 4.2.1.99), encoded by contig00054_28.
- ATP + D-Tagatose 6-phosphate -> ADP + H+ + D-Tagatose 1,6-biphosphate in the cytosol. Phosphofructokinase (EC 2.7.1.11, 2.7.1.144, 2.7.1.56), encoded by contig00007_16.
- 2-Phosphoglycolate + H2O -> Glycolate + Phosphate in the cytosol. Phosphoglycolate phosphatase (EC 3.1.3.18), encoded by contig00006_165 or contig00007_153 or contig00015_17.
- ADP + Propanoyl phosphate <-> ATP + Propionate (n-C3:0) in the cytosol. Propionate kinase (EC 2.7.2.15), encoded by contig00008_38.
- L-Rhamnose <-> L-Rhamnulose in the cytosol. L-rhamnose isomerase (EC 5.3.1.14), no gene assigned.
- ATP + L-Rhamnulose -> ADP + H+ + L-Rhamnulose 1-phosphate in the cytosol. Rhamnulokinase (EC 2.7.1.5), encoded by contig00020_88.
- H2O + Sucrose -> D-Fructose + D-Glucose in the cytosol. Sucrose hydrolyzing enzyme (EC 2.4.1.10, 2.4.1.4, 2.4.1.9, 3.2.1.10, 3.2.1.20, 3.2.1.26, 3.2.1.48), encoded by contig00004_120 or contig00011_108 or contig00038_35.
- H2O + Alpha,alpha'-Trehalose 6-phosphate -> D-Glucose 6-phosphate + D-Glucose in the cytosol. Trehalose-6-phosphate hydrolase (EC 3.2.1.122, 3.2.1.93), encoded by contig00025_51.
- 2-Hydroxy-3-oxopropanoate + H+ + NADH <-> (R)-Glycerate + NAD+ in the cytosol. Tartronate semialdehyde reductase (EC 1.1.1.60), encoded by contig00015_47 or contig00024_30.
- UDPglucose <-> UDPgalactose in the cytosol. UDPglucose 4-epimerase (EC 5.1.3.2), encoded by contig00002_144 or contig00002_73 or contig00002_75 or contig00002_87 or contig00007_157.
- H2O + Uridine -> D-Ribose + Uracil in the cytosol. Uridine hydrolase (EC 3.2.2.3), encoded by contig00003_198 or contig00003_219.
- FAD + Pentanoyl-CoA <-> FADH2 + Pent-2-enoyl-CoA in the cytosol. Acyl-CoA dehydrogenase (pentanoyl-CoA), no gene assigned.
- D-Xylose <-> D-Xylulose in the cytosol. Xylose isomerase (EC 5.3.1.5), no gene assigned.
- ATP + D-Xylulose -> ADP + H+ + D-Xylulose 5-phosphate in the cytosol. Xylulokinase (EC 2.7.1.17), encoded by contig00017_65.
- ATP + CoA + Phenylacetic acid -> AMP + Phenylacetyl-CoA + Diphosphate in the cytosol. Phenylacetate-CoA ligase (EC 6.2.1.30), encoded by contig00043_22.
- H2O + Phenylacetyl-CoA -> CoA + H+ + Phenylacetic acid in the cytosol. Phenylacetyl-CoA thioesterase, no gene assigned.